Valine, leucine and isoleucine biosynthesis - Chlamydia muridarum Nigg 2 MCR
KEGG pathway cmn00290
Organism: Chlamydia muridarum Nigg 2 MCR (Prokaryotes > Bacteria > Chlamydiota > Chlamydia)
Derived from the reference map by orthology, which does not show that the pathway is active here.
Class: Metabolism > Amino acid metabolism

Reactions
- 3-Methyl-2-oxobutanoic acid => L-Valine. L-Valine + H2O + NAD+ <=> 3-Methyl-2-oxobutanoic acid + Ammonia + NADH + H+ (R01434, EC 1.4.1.9). Catalysed by leucine dehydrogenase: BB17_00845.
- (S)-3-Methyl-2-oxopentanoic acid => L-Isoleucine. L-Isoleucine + NAD+ + H2O <=> (S)-3-Methyl-2-oxopentanoic acid + Ammonia + NADH + H+ (R02196, EC 1.4.1.9). Catalysed by leucine dehydrogenase: BB17_00845.
- L-Leucine <=> 4-Methyl-2-oxopentanoate. L-Leucine + H2O + NAD+ <=> 4-Methyl-2-oxopentanoate + Ammonia + NADH + H+ (R01088, EC 1.4.1.9). Catalysed by leucine dehydrogenase: BB17_00845.
